Cyanoamino acid metabolism in Arabidopsis thaliana
Subsystem of iRS1597 (DanniD3/REI601M_lokaverkefni), a genome-scale metabolic model of Arabidopsis thaliana. It holds 9 reactions and 7 genes.
The model file names no subsystems; reactions are grouped by the subsystem or pathway that their identifiers have in BiGG, VMH, KEGG or MetaCyc, so a group may be only a fragment of its pathway.

reaction | equation | compartment | EC | gene rule | PMID
R01767[c]: Mandelonitrile benzaldehyde-lyase (cyanide-forming) | Cyanide + Benzaldehyde <=> Mandelonitrile | cytoplasm | - | AT1G73050 | -
R02676[c]: 4-Hydroxymandelonitrile hydroxybenzaldehyde-lyase | Cyanide + 4-Hydroxybenzaldehyde <=> (S)-4-Hydroxymandelonitrile | cytoplasm | - | SCPL27 | -
R02846[c]: Cysteine hydrogen-sulfide-lyase (adding HCN) | Cyanide + Cysteine <=> H+ + Hydrogen sulfide + 3-Cyano-L-alanine | cytoplasm | - | CYSC1 | -
R03524[c]: L-cysteine hydrogen-sulfide-lyase (adding HCN) | H+ + Hydrogen sulfide + 3-Cyano-L-alanine <=> L-Cysteine + Hydrogen cyanide | cytoplasm | - | CYSC1 | -
R03971[c]: gamma-Glutamyl-beta-aminopropiononitrile amidohydrolase | 3-Cyano-L-alanine + DL-Glutamate => H2O + CO2 + gamma-Glutamyl-beta-aminopropiononitrile | cytoplasm | - | GGT1 | -
R03542[c]: alpha-Aminopropiononitrile aminohydrolase | 2 H2O + alpha-Aminopropiononitrile => NH3 + Alanine | cytoplasm | - | NIT2 or NIT3 or NIT4 | -
R03970[c]: (5-Glutamyl)-peptide:amino-acid 5-glutamyltransferase | H2O + gamma-Glutamyl-beta-cyanoalanine => 2 H+ + L-Glutamate + 3-Cyano-L-alanine | cytoplasm | - | GGT1 | -
R01887[c]: gamma-Amino-gamma-cyanobutanoate aminohydrolase | 2 H2O + gamma-Amino-gamma-cyanobutanoate => NH3 + DL-Glutamate | cytoplasm | - | NIT2 or NIT3 or NIT4 | -
R01267[c]: L-asparagine hydro-lyase (3-cyanoalanine-forming) | L-Asparagine => H2O + 3-Cyano-L-alanine | cytoplasm | - | - | -